One subsystem of 1549858.0 (lanl/friendlyNets), a genome-scale metabolic model of Sphingomonas taxi: 8 reactions and 7 genes.
The model file names no subsystems; reactions are grouped by the subsystem or pathway that their identifiers have in BiGG, VMH, KEGG or MetaCyc, so a group may be only a fragment of its pathway.

1. pyridoxine 5'-phosphate synthase, EC 2.6.99.2
   1-deoxy-D-xylulose5-phosphate + 3-Amino-2-oxopropyl phosphate => Pyridoxine phosphate + 2 H2O + Phosphate + H+  (cytosol)
   Genes: AIT07526.1

2. Pyridoxine 5-phosphate:oxygen oxidoreductase (deaminating), EC 1.4.3.5
   O2 + Pyridoxine phosphate => Pyridoxal phosphate + H2O2  (cytosol)
   Genes: AIT07677.1

3. pyridoxal-5'-phosphate phosphohydrolase, EC 3.1.3.74
   H2O + Pyridoxal phosphate => Phosphate + Pyridoxal  (cytosol)
   Genes: AIT05988.1

4. Pyridoxine:NADP+ 4-oxidoreductase, EC 1.1.1.65
   Pyridoxol + NADP <=> Pyridoxal + NADPH + H+  (cytosol)
   Genes: AIT07369.1

5. Pyridoxamine-5'-phosphate:oxygen oxidoreductase (deaminating), EC 1.4.3.5
   Pyridoxamine phosphate + H2O + O2 => Pyridoxal phosphate + NH3 + H2O2  (cytosol)
   Genes: AIT07677.1

6. NAD-dependent threonine 4-phosphate dehydrogenase, EC 1.1.1.262
   4-(Phosphonooxy)-threonine + NAD <=> 2-Amino-3-oxo-4-phosphonooxybutyrate + NADH + H+  (cytosol)
   Genes: AIT07953.1

7. O-Phospho-4-hydroxy-L-threonine phospho-lyase (adding water), EC 4.2.3.1
   H2O + 4-(Phosphonooxy)-threonine => 4-Hydroxy-L-threonine + Phosphate  (cytosol)
   Genes: AIT07516.1

8. O-Phospho-4-hydroxy-L-threonine:2-oxoglutarate aminotransferase, EC 2.6.1.52
   2-Oxoglutarate + 4-(Phosphonooxy)-threonine <=> 2-Oxo-3-hydroxy-4-phosphobutanoate + L-Glutamate  (cytosol)
   Genes: AIT06723.1

Subsystem: Vitamin B6 metabolism